One subsystem of MGYG000309618.gff (ParkinsonLab/ChickenGIT_modeling), a genome-scale metabolic model of an organism or community that the file does not name: 6 reactions and 2 genes.

- ATP + CoA + Acetate → H+ + AMP + PPi + Acetyl-CoA in the cytosol. Acetate:CoA ligase (AMP-forming) (EC 6.2.1.1), no gene assigned.
- H+ + Acetyl-CoA + CO2 + 2 Reducedferredoxin ⇌ Pyruvate + CoA + 2 Oxidizedferredoxin in the cytosol. pyruvate ferredoxin oxidoreductase (EC 1.2.7.1), no gene assigned.
- ATP + Acetate ⇌ ADP + Acetylphosphate in the cytosol. ATP:acetate phosphotransferase (EC 2.7.2.1), encoded by MGYG000309618_21_16668_17849.
- ATP + Acetate → PPi + Acetyl adenylate in the cytosol. ATP:acetate adenylyltransferase (EC 6.2.1.1), no gene assigned.
- CoA + Acetyl adenylate → H+ + AMP + Acetyl-CoA in the cytosol. acetyl adenylate:CoA acetyltransferase (EC 6.2.1.1), no gene assigned.
- ATP + Formate + Tetrahydrofolate → ADP + Phosphate + 10-Formyltetrahydrofolate in the cytosol. Formate:tetrahydrofolate ligase (ADP-forming) (EC 6.3.4.3), encoded by MGYG000309618_20_10997_12532.

Subsystem: reductive glycine pathway of autotrophic CO2 fixation